Histidine metabolism in Escherichia coli PA15
Subsystem of AGORA2 Escherichia coli PA15, a genome-scale metabolic model of Escherichia coli PA15, version 2.01. It holds 13 reactions and 10 genes.

- ATP + 5-Phospho-alpha-D-ribose 1-diphosphate => Diphosphate + 1-(5-Phosphoribosyl)-ATP in the cytosol. ATP phosphoribosyltransferase (EC 2.4.2.17), encoded by 1005496.3.2840_1.peg. MetaNetX MNXR68424.
- Water + 1-(5-Phosphoribosyl)-ATP => proton + Diphosphate + 1-(5-Phosphoribosyl)-AMP in the cytosol. phosphoribosyl-ATP pyrophosphatase (EC 3.6.1.31), encoded by 1005496.3.2847_5_4.peg. MetaNetX MNXR4426.
- Water + 1-(5-Phosphoribosyl)-AMP => 1-(5-Phosphoribosyl)-5-[(5-phosphoribosylamino)methylideneamino]imidazole-4-carboxamide in the cytosol. phosphoribosyl-AMP cyclohydrolase (EC 3.5.4.19), encoded by 1005496.3.2847_5_4.peg. MetaNetX MNXR4424.
- 1-(5-Phosphoribosyl)-5-[(5-phosphoribosylamino)methylideneamino]imidazole-4-carboxamide <=> 5-[(5-phospho-1-deoxyribulos-1-ylamino)methylideneamino]-1-(5-phosphoribosyl)imidazole-4-carboxamide in the cytosol. 1-(5-phosphoribosyl)-5-[(5-phosphoribosylamino)methylideneamino)imidazole-4-carboxamide isomerase (EC 5.3.1.16), encoded by 1005496.3.2845_6.peg. MetaNetX MNXR4439.
- L-glutamine + 5-[(5-phospho-1-deoxyribulos-1-ylamino)methylideneamino]-1-(5-phosphoribosyl)imidazole-4-carboxamide => 5-Amino-1-(5-Phospho-D-ribosyl)imidazole-4-carboxamide + D-erythro-1-(Imidazol-4-yl)glycerol 3-phosphate + L-glutamate + proton in the cytosol. Imidazole-glycerol-3-phosphate synthase (EC 2.4.2.-), encoded by 1005496.3.2844_7.peg. MetaNetX MNXR31741.
- D-erythro-1-(Imidazol-4-yl)glycerol 3-phosphate => Water + 3-(Imidazol-4-yl)-2-oxopropyl phosphate in the cytosol. imidazoleglycerol-phosphate dehydratase (EC 4.2.1.19), encoded by 1005496.3.2843_11_8.peg. MetaNetX MNXR3090.
- 2-Oxoglutarate + L-Histidinol phosphate <=> L-glutamate + 3-(Imidazol-4-yl)-2-oxopropyl phosphate in the cytosol. Histidinol-phosphate aminotransferase (EC 2.6.1.9), encoded by 1005496.3.2842_9.peg. MetaNetX MNXR31722.
- Water + L-Histidinol phosphate => L-Histidinol + hydrogenphosphate in the cytosol. histidinol-phosphatase (EC 3.1.3.15), encoded by 1005496.3.2843_11_8.peg. MetaNetX MNXR2969.
- Water + L-Histidinol + 2 Nicotinamide adenine dinucleotide => 3 proton + L-histidine + 2 Nicotinamide adenine dinucleotide - reduced in the cytosol. histidinol dehydrogenase (EC 1.1.1.23), encoded by 1005496.3.2841_15.peg. MetaNetX MNXR2968.
- L-histidine => Ammonium + Urocanate in the cytosol. Histidase (EC 4.3.1.3), encoded by ECPA15_RS30075. MetaNetX MNXR83116.
- L-Histidinol + Nicotinamide adenine dinucleotide <=> proton + L-Histidinal + Nicotinamide adenine dinucleotide - reduced in the cytosol. L-histidinol:NAD+ oxidoreductase, encoded by ECPA15_RS15900. MetaNetX MNXR58251.
- Water + L-Histidinal + Nicotinamide adenine dinucleotide => 2 proton + L-histidine + Nicotinamide adenine dinucleotide - reduced in the cytosol. L-histidinal:NAD+ oxidoreductase, encoded by ECPA15_RS15900. MetaNetX MNXR59227.
- Water + Indole-3-acetamide => indole-3-acetate + Ammonium in the cytosol. iad[c] amidohydrolase (EC 3.5.1.4), encoded by ECPA15_RS02470. MetaNetX MNXR81679.

Genes: 1005496.3.2840_1.peg, ECPA15_RS30075, 1005496.3.2841_15.peg, ECPA15_RS15900, 1005496.3.2843_11_8.peg, 1005496.3.2842_9.peg, 1005496.3.2844_7.peg, ECPA15_RS02470, 1005496.3.2847_5_4.peg, 1005496.3.2845_6.peg